One subsystem of Path2Models BMID000000142225, a genome-scale metabolic model of Listeria monocytogenes serotype 4b str. LL195: 6 reactions and 8 genes.
The model assigns no subsystems; reactions are grouped by the KEGG pathway of their KEGG reaction, so a group may be only a fragment of its pathway. Arrows are two-way because the pipeline did not curate directions.

1. UDP-N-acetylmuramoyl-L-alanine:D-glutamate ligase(ADP-forming), EC 6.3.2.9
   H(+) + ADP + phosphate + UDP-N-acetylmuramoyl-L-alanyl-D-glutamate(4-) <-> UDP-N-acetylmuramoyl-L-alaninate(3-) + ATP + D-glutamate  (intracellular)
   Genes: BN389_20640
   KEGG R02783

2. glutamate racemase, EC 5.1.1.3
   L-glutamate <-> D-glutamate  (intracellular)
   Genes: BN389_12550
   KEGG R00260

3. UDP-N-acetylmuramate:L-alanine ligase (ADP-forming), EC 6.3.2.8
   H(+) + UDP-N-acetylmuramoyl-L-alaninate(3-) + ADP + phosphate <-> ATP + L-alanine zwitterion + UDP-N-acetyl-alpha-D-muramate  (intracellular)
   Genes: BN389_16290
   KEGG R03193

4. L-Glutamine amidohydrolase, EC 1.4.1.13, 1.4.7.1, 3.5.1.2, 3.5.1.38, 4.3.3.6, 6.3.5.4, 6.3.5.5
   H2O + L-glutamine zwitterion <-> NH4(+) + L-glutamate  (intracellular)
   Genes: BN389_13230
   KEGG R00256

5. L-Glutamate:NADP+ oxidoreductase (deaminating), EC 1.4.1.13, 1.4.1.2, 1.4.1.3, 1.4.1.4
   H2O + NADP(+) + L-glutamate <-> H(+) + NH4(+) + 2-oxoglutarate + NADPH  (intracellular)
   Genes: BN389_05970 or BN389_17600 or BN389_17610 or BN389_19220
   KEGG R00248

6. L-glutamate:NAD+ oxidoreductase (deaminating), EC 1.4.1.2, 1.4.1.3, 1.4.1.4
   H2O + NAD(+) + L-glutamate <-> H(+) + NADH(2-) + NH4(+) + 2-oxoglutarate  (intracellular)
   Genes: BN389_05970 or BN389_17600 or BN389_17610 or BN389_19220
   KEGG R00243

Genes: BN389_05970, BN389_17600, BN389_17610, BN389_19220, BN389_16290, BN389_20640, BN389_12550, BN389_13230

Subsystem: D-Glutamine and D-glutamate metabolism